One subsystem of Anabaena_variabilis_ATCC_29413_net_KBase_model (jackmeersman/ComputationalBiologyResearch), a genome-scale metabolic model of Trichormus variabilis ATCC 29413: 5 reactions and 10 genes.
The model file names no subsystems; reactions are grouped by the subsystem or pathway that their identifiers have in BiGG, VMH, KEGG or MetaCyc, so a group may be only a fragment of its pathway.

- Glucose-1-phosphate + TTP <-> PPi + dTDPglucose in the cytosol_0. dTTP:alpha-D-glucose-1-phosphate thymidylyltransferase (EC 2.7.7.24), encoded by kb|g.472.peg.1394.
- dTDPglucose -> H2O + dTDP-4-oxo-6-deoxy-D-glucose in the cytosol_0. dTDPglucose 4,6-hydro-lyase (EC 4.2.1.46), encoded by kb|g.472.peg.5510 or kb|g.472.peg.1888 or kb|g.472.peg.1690.
- dTDP-4-oxo-6-deoxy-D-glucose <-> dTDP-4-oxo-L-rhamnose in the cytosol_0. dTDP-4-dehydro-6-deoxy-D-glucose 3,5-epimerase (EC 5.1.3.13), encoded by kb|g.472.peg.400 or kb|g.472.peg.1681.
- NADP + dTDP-rhamnose <-> NADPH + H+ + dTDP-4-oxo-L-rhamnose in the cytosol_0. dTDP-6-deoxy-L-mannose:NADP+ 4-oxidoreductase (EC 1.1.1.133), encoded by ((kb|g.472.peg.4285 or kb|g.472.peg.1303)) or ((kb|g.472.peg.4285 or kb|g.472.peg.1303)).
- ATP + D-Glucose <-> ADP + H+ + D-glucose-6-phosphate in the cytosol_0. ATP:D-glucose 6-phosphotransferase (EC 2.7.1.1, 2.7.1.2), encoded by kb|g.472.peg.5248 or kb|g.472.peg.580.

Genes: kb|g.472.peg.400, kb|g.472.peg.1681, kb|g.472.peg.5510, kb|g.472.peg.1888, kb|g.472.peg.1690, kb|g.472.peg.1394, kb|g.472.peg.5248, kb|g.472.peg.580, kb|g.472.peg.4285, kb|g.472.peg.1303

Subsystem: Streptomycin biosynthesis